A KEGG organism pathway
Organism: Aquisalimonas sp. 2447 (Prokaryotes > Bacteria > other Gammaproteobacteria > Aquisalimonas)
Derived from the reference map by orthology, which does not show that the pathway is active here.

## Reaction sequence 1
1. Pyruvate => (S)-2-Acetolactate. (S)-2-Acetolactate + CO2 <=> 2 Pyruvate (R00226, EC 2.2.1.6). Catalysed by acetolactate synthase I/II/III large subunit: ilvB (HC341_03680), HC341_13935; acetolactate synthase I/III small subunit: ilvN (HC341_13010).
2. (S)-2-Acetolactate <=> 3-Hydroxy-3-methyl-2-oxobutanoic acid (R05071, EC 1.1.1.86). Catalysed by ketol-acid reductoisomerase: ilvC (HC341_13005).
3. 3-Hydroxy-3-methyl-2-oxobutanoic acid => (R)-2,3-Dihydroxy-3-methylbutanoate. (R)-2,3-Dihydroxy-3-methylbutanoate + NADP+ <=> 3-Hydroxy-3-methyl-2-oxobutanoic acid + NADPH + H+ (R04440, EC 1.1.1.86). Catalysed by ketol-acid reductoisomerase: ilvC.
Alternative to steps 2-3: (S)-2-Acetolactate => (R)-2,3-Dihydroxy-3-methylbutanoate. (R)-2,3-Dihydroxy-3-methylbutanoate + NADP+ <=> (S)-2-Acetolactate + NADPH + H+ (R04439, EC 1.1.1.86). Catalysed by ketol-acid reductoisomerase: ilvC.
4. (R)-2,3-Dihydroxy-3-methylbutanoate => 3-Methyl-2-oxobutanoic acid. (R)-2,3-Dihydroxy-3-methylbutanoate <=> 3-Methyl-2-oxobutanoic acid + H2O (R04441, EC 4.2.1.9). Catalysed by dihydroxy-acid dehydratase: ilvD (HC341_02405).
5. 3-Methyl-2-oxobutanoic acid <=> L-Valine. L-Valine + 2-Oxoglutarate <=> 3-Methyl-2-oxobutanoic acid + L-Glutamate (R01214, EC 2.6.1.42). Catalysed by branched-chain amino acid aminotransferase: HC341_17730.
6. New starting compound: 2-Oxobutanoate => (S)-2-Aceto-2-hydroxybutanoate. Pyruvate + 2-Oxobutanoate <=> (S)-2-Aceto-2-hydroxybutanoate + CO2 (R08648, EC 2.2.1.6). Catalysed by acetolactate synthase I/II/III large subunit: ilvB, HC341_13935; acetolactate synthase I/III small subunit: ilvN.
7. (S)-2-Aceto-2-hydroxybutanoate <=> (R)-3-Hydroxy-3-methyl-2-oxopentanoate (R05069, EC 1.1.1.86). Catalysed by ketol-acid reductoisomerase: ilvC.
8. (R)-3-Hydroxy-3-methyl-2-oxopentanoate => (R)-2,3-Dihydroxy-3-methylpentanoate. (R)-2,3-Dihydroxy-3-methylpentanoate + NADP+ <=> (R)-3-Hydroxy-3-methyl-2-oxopentanoate + NADPH + H+ (R05068, EC 1.1.1.86). Catalysed by ketol-acid reductoisomerase: ilvC.
9. (R)-2,3-Dihydroxy-3-methylpentanoate => (S)-3-Methyl-2-oxopentanoic acid. (R)-2,3-Dihydroxy-3-methylpentanoate <=> (S)-3-Methyl-2-oxopentanoic acid + H2O (R05070, EC 4.2.1.9). Catalysed by dihydroxy-acid dehydratase: ilvD.
10. (S)-3-Methyl-2-oxopentanoic acid <=> L-Isoleucine. L-Isoleucine + 2-Oxoglutarate <=> (S)-3-Methyl-2-oxopentanoic acid + L-Glutamate (R02199, EC 2.6.1.42). Catalysed by branched-chain amino acid aminotransferase: HC341_17730.

## Reaction sequence 2
1. L-Aspartate => 4-Phospho-L-aspartate. ATP + L-Aspartate <=> ADP + 4-Phospho-L-aspartate (R00480, EC 2.7.2.4). Catalysed by aspartate kinase: HC341_08135.
2. 4-Phospho-L-aspartate => L-Aspartate 4-semialdehyde. L-Aspartate 4-semialdehyde + Orthophosphate + NADP+ <=> 4-Phospho-L-aspartate + NADPH + H+ (R02291, EC 1.2.1.11). Catalysed by aspartate-semialdehyde dehydrogenase: asd (HC341_05400).
3. L-Aspartate 4-semialdehyde => (2S,4S)-4-Hydroxy-2,3,4,5-tetrahydrodipicolinate. L-Aspartate 4-semialdehyde + Pyruvate <=> (2S,4S)-4-Hydroxy-2,3,4,5-tetrahydrodipicolinate + H2O (R10147, EC 4.3.3.7). Catalysed by 4-hydroxy-tetrahydrodipicolinate synthase: HC341_02375.
4. (2S,4S)-4-Hydroxy-2,3,4,5-tetrahydrodipicolinate => 2,3,4,5-Tetrahydrodipicolinate. 2,3,4,5-Tetrahydrodipicolinate + NAD+ + H2O <=> (2S,4S)-4-Hydroxy-2,3,4,5-tetrahydrodipicolinate + NADH + H+ (R04198, EC 1.17.1.8). Catalysed by 4-hydroxy-tetrahydrodipicolinate reductase: dapB (HC341_08375). Alternatively: 2,3,4,5-Tetrahydrodipicolinate + NADP+ + H2O <=> (2S,4S)-4-Hydroxy-2,3,4,5-tetrahydrodipicolinate + NADPH + H+ (R04199, EC 1.17.1.8). Catalysed by 4-hydroxy-tetrahydrodipicolinate reductase: dapB.
5. 2,3,4,5-Tetrahydrodipicolinate => N-Succinyl-2-L-amino-6-oxoheptanedioate. Succinyl-CoA + 2,3,4,5-Tetrahydrodipicolinate + H2O <=> CoA + N-Succinyl-2-L-amino-6-oxoheptanedioate (R04365, EC 2.3.1.117). Catalysed by 2,3,4,5-tetrahydropyridine-2,6-dicarboxylate N-succinyltransferase: dapD (HC341_10525).
6. N-Succinyl-2-L-amino-6-oxoheptanedioate => N-Succinyl-LL-2,6-diaminoheptanedioate. N-Succinyl-LL-2,6-diaminoheptanedioate + 2-Oxoglutarate <=> N-Succinyl-2-L-amino-6-oxoheptanedioate + L-Glutamate (R04475, EC 2.6.1.17). Catalysed by acetylornithine/N-succinyldiaminopimelate aminotransferase: HC341_06710; N-succinyldiaminopimelate aminotransferase: dapC (HC341_10520).
7. N-Succinyl-LL-2,6-diaminoheptanedioate => LL-2,6-Diaminoheptanedioate. N-Succinyl-LL-2,6-diaminoheptanedioate + H2O <=> Succinate + LL-2,6-Diaminoheptanedioate (R02734, EC 3.5.1.18). Catalysed by succinyl-diaminopimelate desuccinylase: dapE (HC341_10535).
8. LL-2,6-Diaminoheptanedioate <=> meso-2,6-Diaminoheptanedioate (R02735, EC 5.1.1.7). Catalysed by diaminopimelate epimerase: dapF (HC341_00180).
9. meso-2,6-Diaminoheptanedioate => L-Lysine. meso-2,6-Diaminoheptanedioate <=> L-Lysine + CO2 (R00451, EC 4.1.1.20). Catalysed by diaminopimelate decarboxylase: lysA (HC341_00185), HC341_15845.

## Reaction sequence 3
1. Phosphoenolpyruvate + D-Erythrose 4-phosphate => 2-Dehydro-3-deoxy-D-arabino-heptonate 7-phosphate. Phosphoenolpyruvate + D-Erythrose 4-phosphate + H2O <=> 2-Dehydro-3-deoxy-D-arabino-heptonate 7-phosphate + Orthophosphate (R01826, EC 2.5.1.54). Catalysed by 3-deoxy-7-phosphoheptulonate synthase: HC341_15260; 3-deoxy-7-phosphoheptulonate synthase: HC341_10075.
2. 2-Dehydro-3-deoxy-D-arabino-heptonate 7-phosphate => 3-Dehydroquinate. 2-Dehydro-3-deoxy-D-arabino-heptonate 7-phosphate <=> 3-Dehydroquinate + Orthophosphate (R03083, EC 4.2.3.4). Catalysed by 3-dehydroquinate synthase: aroB (HC341_01020).
3. 3-Dehydroquinate => 3-Dehydroshikimate. 3-Dehydroquinate <=> 3-Dehydroshikimate + H2O (R03084, EC 4.2.1.10). Catalysed by 3-dehydroquinate dehydratase II: aroQ (HC341_17765).
4. 3-Dehydroshikimate => Shikimate. Shikimate + NADP+ <=> 3-Dehydroshikimate + NADPH + H+ (R02413, EC 1.1.1.25). Catalysed by shikimate dehydrogenase: aroE (HC341_00975).
5. Shikimate => Shikimate 3-phosphate. ATP + Shikimate <=> ADP + Shikimate 3-phosphate (R02412, EC 2.7.1.71). Catalysed by shikimate kinase: aroK (HC341_01025), HC341_16680.
6. Shikimate 3-phosphate => 5-O-(1-Carboxyvinyl)-3-phosphoshikimate. Phosphoenolpyruvate + Shikimate 3-phosphate <=> Orthophosphate + 5-O-(1-Carboxyvinyl)-3-phosphoshikimate (R03460, EC 2.5.1.19). Catalysed by 3-phosphoshikimate 1-carboxyvinyltransferase: aroA (HC341_05010).
7. 5-O-(1-Carboxyvinyl)-3-phosphoshikimate => Chorismate. 5-O-(1-Carboxyvinyl)-3-phosphoshikimate <=> Chorismate + Orthophosphate (R01714, EC 4.2.3.5). Catalysed by chorismate synthase: aroC (HC341_05375).

## Reaction sequence 4 (genes listed for only part of it)
1. 5-Phospho-alpha-D-ribose 1-diphosphate => 1-(5-Phospho-D-ribosyl)-ATP. 1-(5-Phospho-D-ribosyl)-ATP + Diphosphate <=> ATP + 5-Phospho-alpha-D-ribose 1-diphosphate (R01071, EC 2.4.2.17). Catalysed by ATP phosphoribosyltransferase: HC341_14495; ATP phosphoribosyltransferase regulatory subunit: HC341_12860.
2. 1-(5-Phospho-D-ribosyl)-ATP => Phosphoribosyl-AMP. 1-(5-Phospho-D-ribosyl)-ATP + H2O <=> Phosphoribosyl-AMP + Diphosphate (R04035, EC 3.6.1.31). Catalysed by phosphoribosyl-ATP pyrophosphohydrolase: HC341_00420.
3. Phosphoribosyl-AMP => 5-(5-Phospho-D-ribosylaminoformimino)-1-(5-phosphoribosyl)-imidazole-4-carboxamide. Phosphoribosyl-AMP + H2O <=> 5-(5-Phospho-D-ribosylaminoformimino)-1-(5-phosphoribosyl)-imidazole-4-carboxamide (R04037, EC 3.5.4.19). Catalysed by phosphoribosyl-AMP cyclohydrolase: hisI (HC341_00415).
4. 5-(5-Phospho-D-ribosylaminoformimino)-1-(5-phosphoribosyl)-imidazole-4-carboxamide <=> N-(5'-Phospho-D-1'-ribulosylformimino)-5-amino-1-(5''-phospho-D-ribosyl)-4-imidazolecarboxamide (R04640, EC 5.3.1.16). Catalysed by phosphoribosylformimino-5-aminoimidazole carboxamide ribotide isomerase: HC341_00405.
5. N-(5'-Phospho-D-1'-ribulosylformimino)-5-amino-1-(5''-phospho-D-ribosyl)-4-imidazolecarboxamide => D-erythro-1-(Imidazol-4-yl)glycerol 3-phosphate. N-(5'-Phospho-D-1'-ribulosylformimino)-5-amino-1-(5''-phospho-D-ribosyl)-4-imidazolecarboxamide + L-Glutamine <=> D-erythro-1-(Imidazol-4-yl)glycerol 3-phosphate + 1-(5'-Phosphoribosyl)-5-amino-4-imidazolecarboxamide + L-Glutamate (R04558, EC 4.3.2.10). Catalysed by imidazole glycerol-phosphate synthase subunit HisF: hisF (HC341_00410); imidazole glycerol-phosphate synthase subunit HisH: hisH (HC341_00400).
6. D-erythro-1-(Imidazol-4-yl)glycerol 3-phosphate => 3-(Imidazol-4-yl)-2-oxopropyl phosphate. D-erythro-1-(Imidazol-4-yl)glycerol 3-phosphate <=> 3-(Imidazol-4-yl)-2-oxopropyl phosphate + H2O (R03457, EC 4.2.1.19). Catalysed by imidazoleglycerol-phosphate dehydratase: hisB (HC341_00395).
7. 3-(Imidazol-4-yl)-2-oxopropyl phosphate => L-Histidinol phosphate. L-Histidinol phosphate + 2-Oxoglutarate <=> 3-(Imidazol-4-yl)-2-oxopropyl phosphate + L-Glutamate (R03243, EC 2.6.1.9). Catalysed by histidinol-phosphate aminotransferase: HC341_05000, HC341_14485.
8. L-Histidinol phosphate => L-Histidinol. Reaction R03013. No gene is listed for this step.
9. L-Histidinol => L-Histidinal. L-Histidinol + NAD+ <=> L-Histidinal + NADH + H+ (R03012, EC 1.1.1.23). Catalysed by histidinol dehydrogenase: hisD (HC341_14490).
10. L-Histidinal => L-Histidine. L-Histidinal + H2O + NAD+ <=> L-Histidine + NADH + H+ (R01163, EC 1.1.1.23). Catalysed by histidinol dehydrogenase: hisD.

## Reaction sequence 5
1. Chorismate => Anthranilate. Chorismate + Ammonia <=> Anthranilate + Pyruvate + H2O (R00985, EC 4.1.3.27). Catalysed by anthranilate synthase component I: HC341_16500; anthranilate synthase component II: HC341_16495. Alternatively: Chorismate + L-Glutamine <=> Anthranilate + Pyruvate + L-Glutamate (R00986, EC 4.1.3.27). Catalysed by anthranilate synthase component I: HC341_16500; anthranilate synthase component II: HC341_16495.
2. Anthranilate => N-(5-Phospho-D-ribosyl)anthranilate. N-(5-Phospho-D-ribosyl)anthranilate + Diphosphate <=> Anthranilate + 5-Phospho-alpha-D-ribose 1-diphosphate (R01073, EC 2.4.2.18). Catalysed by anthranilate phosphoribosyltransferase: trpD (HC341_16490).
3. N-(5-Phospho-D-ribosyl)anthranilate <=> 1-(2-Carboxyphenylamino)-1-deoxy-D-ribulose 5-phosphate (R03509, EC 5.3.1.24). Catalysed by phosphoribosylanthranilate isomerase: HC341_05415.
4. 1-(2-Carboxyphenylamino)-1-deoxy-D-ribulose 5-phosphate => Indoleglycerol phosphate. 1-(2-Carboxyphenylamino)-1-deoxy-D-ribulose 5-phosphate <=> Indoleglycerol phosphate + CO2 + H2O (R03508, EC 4.1.1.48). Catalysed by indole-3-glycerol phosphate synthase: trpC (HC341_16485).
5. Indoleglycerol phosphate => L-Tryptophan. L-Serine + Indoleglycerol phosphate <=> L-Tryptophan + D-Glyceraldehyde 3-phosphate + H2O (R02722, EC 4.2.1.20). Catalysed by tryptophan synthase alpha chain: HC341_05425; tryptophan synthase beta chain: trpB (HC341_05420); tryptophan synthase beta chain: HC341_17915.

## Reaction sequence 6
1. L-Glutamate => N-Acetyl-L-glutamate. Acetyl-CoA + L-Glutamate <=> CoA + N-Acetyl-L-glutamate (R00259, EC 2.3.1.1). Catalysed by glutamate N-acetyltransferase / amino-acid N-acetyltransferase: argJ (HC341_14325); amino-acid N-acetyltransferase: argA (HC341_15520).
2. N-Acetyl-L-glutamate => N-Acetyl-L-glutamate 5-phosphate. ATP + N-Acetyl-L-glutamate <=> ADP + N-Acetyl-L-glutamate 5-phosphate (R02649, EC 2.7.2.8). Catalysed by acetylglutamate kinase: argB (HC341_17395).
3. N-Acetyl-L-glutamate 5-phosphate => N-Acetyl-L-glutamate 5-semialdehyde. N-Acetyl-L-glutamate 5-semialdehyde + Orthophosphate + NADP+ <=> N-Acetyl-L-glutamate 5-phosphate + NADPH + H+ (R03443, EC 1.2.1.38). Catalysed by N-acetyl-gamma-glutamyl-phosphate reductase: HC341_01735.
4. N-Acetyl-L-glutamate 5-semialdehyde => N-Acetylornithine. N-Acetylornithine + 2-Oxoglutarate <=> N-Acetyl-L-glutamate 5-semialdehyde + L-Glutamate (R02283, EC 2.6.1.11). Catalysed by acetylornithine/N-succinyldiaminopimelate aminotransferase: HC341_06710.
5. N-Acetylornithine => L-Ornithine. N-Acetylornithine + H2O <=> Acetate + L-Ornithine (R00669, EC 3.5.1.16). Catalysed by acetylornithine deacetylase: argE (HC341_15525). Alternatively: N-Acetylornithine + L-Glutamate <=> L-Ornithine + N-Acetyl-L-glutamate (R02282, EC 2.3.1.35). Catalysed by glutamate N-acetyltransferase / amino-acid N-acetyltransferase: argJ.

## Reaction sequence 7
1. Glycerone phosphate <=> D-Glyceraldehyde 3-phosphate. D-Glyceraldehyde 3-phosphate <=> Glycerone phosphate (R01015, EC 5.3.1.1). Catalysed by triosephosphate isomerase (TIM): HC341_02905.
2. D-Glyceraldehyde 3-phosphate <=> 3-Phospho-D-glyceroyl phosphate. D-Glyceraldehyde 3-phosphate + Orthophosphate + NAD+ <=> 3-Phospho-D-glyceroyl phosphate + NADH + H+ (R01061, EC 1.2.1.12). Catalysed by glyceraldehyde 3-phosphate dehydrogenase (phosphorylating): gap (HC341_01505), gap (HC341_13350), HC341_16365, gap (HC341_17195).
3. 3-Phospho-D-glyceroyl phosphate <=> 3-Phospho-D-glycerate. ATP + 3-Phospho-D-glycerate <=> ADP + 3-Phospho-D-glyceroyl phosphate (R01512, EC 2.7.2.3). Catalysed by phosphoglycerate kinase: HC341_02625.
4. 3-Phospho-D-glycerate <=> 2-Phospho-D-glycerate. 2-Phospho-D-glycerate <=> 3-Phospho-D-glycerate (R01518, EC 5.4.2.11). Catalysed by 2,3-bisphosphoglycerate-dependent phosphoglycerate mutase: gpmA (HC341_11205).
5. 2-Phospho-D-glycerate <=> Phosphoenolpyruvate. 2-Phospho-D-glycerate <=> Phosphoenolpyruvate + H2O (R00658, EC 4.2.1.11). Catalysed by enolase 1/2/3: eno (HC341_10390).
6. Phosphoenolpyruvate => Pyruvate. ATP + Pyruvate <=> ADP + Phosphoenolpyruvate (R00200, EC 2.7.1.40). Catalysed by pyruvate kinase: pyk (HC341_09860), pyk (HC341_13345).

## Reaction sequence 8
1. L-Aspartate => 4-Phospho-L-aspartate. Reaction R00480 (HC341_08135), as in step 1 of reaction sequence 2.
2. 4-Phospho-L-aspartate => L-Aspartate 4-semialdehyde. Reaction R02291 (asd), as in step 2 of reaction sequence 2.
3. L-Aspartate 4-semialdehyde => L-Homoserine. L-Homoserine + NAD+ <=> L-Aspartate 4-semialdehyde + NADH + H+ (R01773, EC 1.1.1.3). Catalysed by homoserine dehydrogenase: HC341_10325. Alternatively: L-Homoserine + NADP+ <=> L-Aspartate 4-semialdehyde + NADPH + H+ (R01775, EC 1.1.1.3). Catalysed by homoserine dehydrogenase: HC341_10325.
4. L-Homoserine => O-Phospho-L-homoserine. ATP + L-Homoserine <=> ADP + O-Phospho-L-homoserine (R01771, EC 2.7.1.39). Catalysed by phosphoserine / homoserine phosphotransferase: thrH (HC341_09640).
5. O-Phospho-L-homoserine => L-Threonine. O-Phospho-L-homoserine + H2O <=> L-Threonine + Orthophosphate (R01466, EC 4.2.3.1). Catalysed by threonine synthase: HC341_10320.

## Reaction sequence 9
1. D-Fructose 6-phosphate + D-Glyceraldehyde 3-phosphate <=> D-Erythrose 4-phosphate + D-Xylulose 5-phosphate (R01067, EC 2.2.1.1). Catalysed by transketolase: tkt (HC341_02615).
2. D-Erythrose 4-phosphate + D-Fructose 6-phosphate <=> Sedoheptulose 7-phosphate + D-Glyceraldehyde 3-phosphate. Sedoheptulose 7-phosphate + D-Glyceraldehyde 3-phosphate <=> D-Erythrose 4-phosphate + D-Fructose 6-phosphate (R08575, EC 2.2.1.2). Catalysed by transaldolase: tal (HC341_15395).
3. Sedoheptulose 7-phosphate + D-Glyceraldehyde 3-phosphate <=> D-Ribose 5-phosphate + D-Xylulose 5-phosphate (R01641, EC 2.2.1.1). Catalysed by transketolase: tkt.
4. D-Xylulose 5-phosphate <=> D-Ribulose 5-phosphate. D-Ribulose 5-phosphate <=> D-Xylulose 5-phosphate (R01529, EC 5.1.3.1). Catalysed by ribulose-phosphate 3-epimerase: rpe (HC341_16510).
5. D-Ribulose 5-phosphate <=> D-Ribose 5-phosphate. D-Ribose 5-phosphate <=> D-Ribulose 5-phosphate (R01056, EC 5.3.1.6). Catalysed by ribose 5-phosphate isomerase A: rpiA (HC341_01355).

## Reaction sequence 10
1. 3-Phospho-D-glycerate <=> 3-Phosphonooxypyruvate. 3-Phospho-D-glycerate + NAD+ <=> 3-Phosphonooxypyruvate + NADH + H+ (R01513, EC 1.1.1.95). Catalysed by D-3-phosphoglycerate dehydrogenase / 2-oxoglutarate reductase: HC341_04990.
2. 3-Phosphonooxypyruvate <=> O-Phospho-L-serine. O-Phospho-L-serine + 2-Oxoglutarate <=> 3-Phosphonooxypyruvate + L-Glutamate (R04173, EC 2.6.1.52). Catalysed by phosphoserine aminotransferase: serC (HC341_04985).
3. O-Phospho-L-serine => L-Serine. O-Phospho-L-serine + H2O <=> L-Serine + Orthophosphate (R00582, EC 3.1.3.3). Catalysed by phosphoserine phosphatase: serB (HC341_03660); phosphoserine / homoserine phosphotransferase: thrH.

## Reaction sequence 11
1. Oxaloacetate + Acetyl-CoA => Citrate. Citrate + CoA <=> Acetyl-CoA + H2O + Oxaloacetate (R00351, EC 2.3.3.1, 2.3.3.5). Catalysed by citrate synthase: HC341_01065; 2-methylcitrate synthase: prpC (HC341_00470).
2. Citrate => Isocitrate. Citrate <=> cis-Aconitate + H2O (R01325, EC 4.2.1.3). Catalysed by aconitate hydratase: acnA (HC341_04045), acnA (HC341_09530). Then: Isocitrate <=> cis-Aconitate + H2O (R01900, EC 4.2.1.3). Catalysed by aconitate hydratase: acnA. Alternatively: Citrate <=> Isocitrate (R01324, EC 4.2.1.3). Catalysed by aconitate hydratase: acnA.
3. Isocitrate => 2-Oxoglutarate. Isocitrate + NADP+ <=> Oxalosuccinate + NADPH + H+ (R01899, EC 1.1.1.42). Catalysed by isocitrate dehydrogenase: HC341_06525, icd (HC341_17360). Then: Oxalosuccinate <=> 2-Oxoglutarate + CO2 (R00268, EC 1.1.1.42). Catalysed by isocitrate dehydrogenase: HC341_06525, icd. Alternatively: Isocitrate + NADP+ <=> 2-Oxoglutarate + CO2 + NADPH + H+ (R00267, EC 1.1.1.42). Catalysed by isocitrate dehydrogenase: HC341_06525, icd.

## Reaction sequence 12
1. L-Glutamate => L-Glutamyl 5-phosphate. ATP + L-Glutamate <=> ADP + L-Glutamyl 5-phosphate (R00239, EC 2.7.2.11). Catalysed by glutamate 5-kinase: HC341_14210.
2. L-Glutamyl 5-phosphate => L-Glutamate 5-semialdehyde. L-Glutamate 5-semialdehyde + Orthophosphate + NADP+ <=> L-Glutamyl 5-phosphate + NADPH + H+ (R03313, EC 1.2.1.41). Catalysed by glutamate-5-semialdehyde dehydrogenase: HC341_14650.
3. L-Glutamate 5-semialdehyde => (S)-1-Pyrroline-5-carboxylate. L-Glutamate 5-semialdehyde <=> (S)-1-Pyrroline-5-carboxylate + H2O (R03314). Non-enzymatic.
4. (S)-1-Pyrroline-5-carboxylate => L-Proline. L-Proline + NADP+ <=> (S)-1-Pyrroline-5-carboxylate + NADPH + H+ (R01251, EC 1.5.1.2). Catalysed by pyrroline-5-carboxylate reductase: HC341_02450.

## Reaction sequence 13
1. Carbamoyl phosphate + L-Ornithine => L-Citrulline. Carbamoyl phosphate + L-Ornithine <=> Orthophosphate + L-Citrulline (R01398, EC 2.1.3.3). Catalysed by ornithine carbamoyltransferase: argF (HC341_06705).
2. L-Citrulline + L-Aspartate => N-(L-Arginino)succinate. ATP + L-Citrulline + L-Aspartate <=> AMP + Diphosphate + N-(L-Arginino)succinate (R01954, EC 6.3.4.5). Catalysed by argininosuccinate synthase: HC341_06755.
3. N-(L-Arginino)succinate => L-Arginine + Fumarate. N-(L-Arginino)succinate <=> Fumarate + L-Arginine (R01086, EC 4.3.2.1). Catalysed by argininosuccinate lyase: argH (HC341_00200).

## Reaction sequence 14 (genes listed for only part of it)
1. L-Aspartate => 4-Phospho-L-aspartate. Reaction R00480 (HC341_08135), as in step 1 of reaction sequence 2.
2. 4-Phospho-L-aspartate => L-Aspartate 4-semialdehyde. Reaction R02291 (asd), as in step 2 of reaction sequence 2.
3. L-Aspartate 4-semialdehyde => L-Homoserine. Reaction R01773 (HC341_10325), as in step 3 of reaction sequence 8. Alternatively: Reaction R01775 (HC341_10325), as in step 3 of reaction sequence 8.
4. L-Homoserine => O-Succinyl-L-homoserine. Succinyl-CoA + L-Homoserine <=> CoA + O-Succinyl-L-homoserine (R01777, EC 2.3.1.46). Catalysed by homoserine O-acetyltransferase/O-succinyltransferase: HC341_02440, HC341_06160.
5. O-Succinyl-L-homoserine => L-Cystathionine. Reaction R03260. No gene is listed for this step.
6. From the product of step 3: L-Homoserine => O-Phospho-L-homoserine. Reaction R01771 (thrH), as in step 4 of reaction sequence 8.
7. O-Phospho-L-homoserine => L-Cystathionine. Reaction R13363. No gene is listed for this step.
8. L-Cystathionine => L-Homocysteine. Reaction R01286. No gene is listed for this step.
9. L-Homocysteine => L-Methionine. 5-Methyltetrahydrofolate + L-Homocysteine <=> Tetrahydrofolate + L-Methionine (R00946, EC 2.1.1.13). Catalysed by 5-methyltetrahydrofolate--homocysteine methyltransferase: metH (HC341_14690).

## Reaction sequence 15
1. Chorismate <=> Prephenate (R01715, EC 5.4.99.5). Catalysed by chorismate mutase / prephenate dehydratase: pheA (HC341_04995).
2. Prephenate => 3-(4-Hydroxyphenyl)pyruvate. Prephenate + NAD+ <=> 3-(4-Hydroxyphenyl)pyruvate + CO2 + NADH + H+ (R01728, EC 1.3.1.12). Catalysed by prephenate dehydrogenase: HC341_05005.
3. 3-(4-Hydroxyphenyl)pyruvate => L-Tyrosine. L-Tyrosine + 2-Oxoglutarate <=> 3-(4-Hydroxyphenyl)pyruvate + L-Glutamate (R00734, EC 2.6.1.1, 2.6.1.9). Catalysed by aspartate aminotransferase: HC341_03490, HC341_07095, HC341_07435; histidinol-phosphate aminotransferase: HC341_05000, HC341_14485.

## Reaction sequence 16 (genes listed for only part of it)
1. Pyruvate => (R)-2-Methylmalate. Reaction R07399. No gene is listed for this step.
2. (R)-2-Methylmalate => 2-Methylmaleate. (R)-2-Methylmalate <=> 2-Methylmaleate + H2O (R03896, EC 4.2.1.35). Catalysed by 3-isopropylmalate/(R)-2-methylmalate dehydratase large subunit: leuC (HC341_05385); 3-isopropylmalate/(R)-2-methylmalate dehydratase small subunit: leuD (HC341_05390).
3. 2-Methylmaleate => D-erythro-3-Methylmalate. 2-Methylmaleate + H2O <=> D-erythro-3-Methylmalate (R03898, EC 4.2.1.35). Catalysed by 3-isopropylmalate/(R)-2-methylmalate dehydratase large subunit: leuC; 3-isopropylmalate/(R)-2-methylmalate dehydratase small subunit: leuD.
4. D-erythro-3-Methylmalate => 2-Oxobutanoate. 2-Oxobutanoate + CO2 + NADH + H+ <=> D-erythro-3-Methylmalate + NAD+ (R00994, EC 1.1.1.85). Catalysed by 3-isopropylmalate dehydrogenase: leuB (HC341_05395).

## Further reactions
N-Acetyl-L-citrulline => L-Citrulline. N-Acetyl-L-citrulline + H2O <=> Acetate + L-Citrulline (R09107, EC 3.5.1.16). Catalysed by acetylornithine deacetylase: argE.
L-Threonine => 2-Oxobutanoate. L-Threonine <=> 2-Oxobutanoate + Ammonia (R00996, EC 4.3.1.19). Catalysed by threonine dehydratase: ilvA (HC341_01360), HC341_14730.
L-Methionine => S-Adenosyl-L-methionine. Orthophosphate + Diphosphate + S-Adenosyl-L-methionine <=> ATP + L-Methionine + H2O (R00177, EC 2.5.1.6). Catalysed by S-adenosylmethionine synthetase: HC341_02600.
D-Fructose 6-phosphate <=> D-Fructose 1,6-bisphosphate. ATP + D-Fructose 6-phosphate <=> ADP + D-Fructose 1,6-bisphosphate (R00756, EC 2.7.1.11). Catalysed by 6-phosphofructokinase 1: HC341_17385; ATP-dependent phosphofructokinase / diphosphate-dependent phosphofructokinase: HC341_15465.
D-Fructose 1,6-bisphosphate <=> D-Glyceraldehyde 3-phosphate. D-Fructose 1,6-bisphosphate <=> Glycerone phosphate + D-Glyceraldehyde 3-phosphate (R01068, EC 4.1.2.13). Catalysed by fructose-bisphosphate aldolase, class I: HC341_06040.
Prephenate => Phenylpyruvate. Prephenate <=> Phenylpyruvate + H2O + CO2 (R01373, EC 4.2.1.51). Catalysed by chorismate mutase / prephenate dehydratase: pheA.
Phenylpyruvate => L-Phenylalanine. L-Phenylalanine + 2-Oxoglutarate <=> Phenylpyruvate + L-Glutamate (R00694, EC 2.6.1.1, 2.6.1.9). Catalysed by aspartate aminotransferase: HC341_03490, HC341_07095, HC341_07435; histidinol-phosphate aminotransferase: HC341_05000, HC341_14485.
L-Arogenate => L-Phenylalanine. L-Arogenate <=> L-Phenylalanine + H2O + CO2 (R00691, EC 4.2.1.51). Catalysed by chorismate mutase / prephenate dehydratase: pheA.
L-Serine => O-Acetyl-L-serine. L-Serine + Acetyl-CoA <=> O-Acetyl-L-serine + CoA (R00586, EC 2.3.1.30). Catalysed by serine O-acetyltransferase: cysE (HC341_07735).
D-Ribose 5-phosphate => 5-Phospho-alpha-D-ribose 1-diphosphate. ATP + D-Ribose 5-phosphate <=> AMP + 5-Phospho-alpha-D-ribose 1-diphosphate (R01049, EC 2.7.6.1). Catalysed by ribose-phosphate pyrophosphokinase: HC341_15205.
L-Aspartate 4-semialdehyde => L-2,4-Diaminobutanoate. L-Glutamate + L-Aspartate 4-semialdehyde <=> 2-Oxoglutarate + L-2,4-Diaminobutanoate (R06977, EC 2.6.1.76). Catalysed by diaminobutyrate-2-oxoglutarate transaminase: ectB (HC341_13135).
Pyruvate => Oxaloacetate. ATP + Pyruvate + HCO3- <=> ADP + Orthophosphate + Oxaloacetate (R00344, EC 6.4.1.1). Catalysed by pyruvate carboxylase: pyc (HC341_07045).
3-Methyl-2-oxobutanoic acid => alpha-Isopropylmalate. alpha-Isopropylmalate + CoA <=> Acetyl-CoA + 3-Methyl-2-oxobutanoic acid + H2O (R01213, EC 2.3.3.13). Catalysed by 2-isopropylmalate synthase: leuA (HC341_00695).
alpha-Isopropylmalate => (2R,3S)-3-Isopropylmalate. (2R,3S)-3-Isopropylmalate <=> alpha-Isopropylmalate (R10170, EC 4.2.1.33). Catalysed by 3-isopropylmalate/(R)-2-methylmalate dehydratase large subunit: leuC; 3-isopropylmalate/(R)-2-methylmalate dehydratase small subunit: leuD.
(2R,3S)-3-Isopropylmalate => 4-Methyl-2-oxopentanoate. (2R,3S)-3-Isopropylmalate + NAD+ <=> 4-Methyl-2-oxopentanoate + CO2 + NADH + H+ (R10052, EC 1.1.1.85). Catalysed by 3-isopropylmalate dehydrogenase: leuB.
L-Aspartate <=> Oxaloacetate. L-Aspartate + 2-Oxoglutarate <=> Oxaloacetate + L-Glutamate (R00355, EC 2.6.1.1). Catalysed by aspartate aminotransferase: HC341_03490, HC341_07095, HC341_07435.
L-Aspartate => L-Asparagine. ATP + L-Aspartate + L-Glutamine + H2O <=> AMP + Diphosphate + L-Asparagine + L-Glutamate (R00578, EC 6.3.5.4). Catalysed by asparagine synthase (glutamine-hydrolysing): asnB (HC341_15990).
L-Glutamate => L-Glutamine. ATP + L-Glutamate + Ammonia <=> ADP + Orthophosphate + L-Glutamine (R00253, EC 6.3.1.2). Catalysed by glutamine synthetase: glnA (HC341_00055), glnT (HC341_01885).
L-Glutamine => L-Glutamate. 2 L-Glutamate + NADP+ <=> L-Glutamine + 2-Oxoglutarate + NADPH + H+ (R00114, EC 1.4.1.13). Catalysed by glutamate synthase (NADPH) large chain: gltB (HC341_01005); glutamate synthase (NADPH) small chain: HC341_01000.
L-Threonine <=> Glycine. L-Threonine <=> Glycine + Acetaldehyde (R00751, EC 4.1.2.48). Catalysed by threonine aldolase: HC341_06095.
Glycine <=> L-Serine. 5,10-Methylenetetrahydrofolate + Glycine + H2O <=> Tetrahydrofolate + L-Serine (R00945, EC 2.1.2.1). Catalysed by glycine hydroxymethyltransferase: HC341_03220.
L-Serine => Pyruvate. L-Serine <=> Pyruvate + Ammonia (R00220, EC 4.3.1.17, 4.3.1.19). Catalysed by L-serine dehydratase: HC341_11630; threonine dehydratase: ilvA, HC341_14730.
2-Oxoglutarate <=> L-Glutamate. L-Alanine + 2-Oxoglutarate <=> Pyruvate + L-Glutamate (R00258, EC 2.6.1.2). Catalysed by alanine-synthesizing transaminase: HC341_01555.
(S)-1-Pyrroline-5-carboxylate => L-Proline. L-Proline + NAD+ <=> (S)-1-Pyrroline-5-carboxylate + NADH + H+ (R01248, EC 1.5.1.2). Catalysed by pyrroline-5-carboxylate reductase: HC341_02450.
O-Acetyl-L-serine => S-Sulfo-L-cysteine. O-Acetyl-L-serine + Thiosulfate <=> S-Sulfo-L-cysteine + Acetate (R03132, EC 2.5.1.144). Catalysed by S-sulfo-L-cysteine synthase (O-acetyl-L-serine-dependent): cysM (HC341_09775).
L-Histidinol => L-Histidine. L-Histidinol + 2 NAD+ + H2O <=> L-Histidine + 2 NADH + 2 H+ (R01158, EC 1.1.1.23). Catalysed by histidinol dehydrogenase: hisD.
L-Leucine <=> 4-Methyl-2-oxopentanoate. L-Leucine + 2-Oxoglutarate <=> 4-Methyl-2-oxopentanoate + L-Glutamate (R01090, EC 2.6.1.42). Catalysed by branched-chain amino acid aminotransferase: HC341_17730.

This pathway is Biosynthesis of amino acids - Aquisalimonas sp. 2447.
KEGG pathway nax01230
Class: Pathway map

This map presents a modular architecture of the biosynthesis pathways of twenty amino acids, which may be viewed as consisting of the core part and its extensions. The core part is the KEGG module for conversion of three-carbon compounds from glyceraldehyde-3P to pyruvate, together with the pathways around serine and glycine. This KEGG module is the most conserved one in the KEGG MODULE database and is found in almost all the completely sequenced genomes. The extensions are the pathways containing the reaction modules RM001, RM033, RM032, and RM002 for biosynthesis of branched-chain amino acids (left) and basic amino acids (bottom), and the pathways for biosynthesis of histidine and aromatic amino acids (top right). It is interesting to note that the so-called essential amino acids that cannot be synthesized in human and other organisms generally appear in these extensions. Furthermore, the bottom extension of basic amino acids appears to be most divergent containing multiple pathways for lysine biosynthesis and multiple gene sets for arginine biosynthesis.

## Modules complete in this genome
Valine/isoleucine biosynthesis, pyruvate => valine / 2-oxobutanoate => isoleucine (M00019)
Serine biosynthesis, glycerate-3P => serine (M00020)
Shikimate pathway, phosphoenolpyruvate + erythrose-4P => chorismate (M00022)
Tryptophan biosynthesis, chorismate => tryptophan (M00023)
Histidine biosynthesis, PRPP => histidine (M00026)
Ornithine biosynthesis, glutamate => ornithine (M00028)
Ectoine biosynthesis, aspartate => ectoine (M00033)
Citrate cycle, first carbon oxidation, oxaloacetate => 2-oxoglutarate (M00010)
Glycolysis, core module involving three-carbon compounds (M00002)
PRPP biosynthesis, ribose-5P => PRPP (M00005)
Pentose phosphate pathway, non-oxidative phase, fructose-6P => ribose-5P (M00007)
Proline biosynthesis, glutamate => proline (M00015)
Lysine biosynthesis, succinyl-DAP pathway, aspartate => lysine (M00016)
Threonine biosynthesis, aspartate => homoserine => threonine (M00018)
Isoleucine biosynthesis, threonine => 2-oxobutanoate => isoleucine (M00570)
Leucine biosynthesis, 2-oxoisovalerate => 2-oxoisocaproate (M00432)
Arginine biosynthesis, ornithine => arginine (M00844)
